One subsystem of Path2Models BMID000000142349, a genome-scale metabolic model of Eubacterium siraeum 70/3: 23 reactions and 12 genes.
The model assigns no subsystems; reactions are grouped by the KEGG pathway of their KEGG reaction, so a group may be only a fragment of its pathway. Arrows are two-way because the pipeline did not curate directions.

reaction | equation | compartment | EC | gene rule | PMID
L-serine hydro-lyase [adding 1-C-(indol-3-yl)glycerol 3-phosphate; L-tryptophan and glyceraldehyde-3-phosphate-forming] | H2O + D-glyceraldehyde 3-phosphate + L-tryptophan zwitterion <-> L-serine + (1S,2R)-1-C-(indol-3-yl)glycerol 3-phosphate(2-) | intracellular | 4.2.1.20 | EUS_26390 | -
L-serine hydro-lyase (adding indole; L-tryptophan-forming) | H2O + L-tryptophan zwitterion <-> indole + L-serine | intracellular | 4.2.1.122, 4.2.1.20 | EUS_26390 | -
L-tyrosine:2-oxoglutarate aminotransferase | 2-oxoglutarate + L-tyrosine zwitterion <-> 3-(4-hydroxyphenyl)pyruvate + L-glutamate | intracellular | 2.6.1.1, 2.6.1.5, 2.6.1.57, 2.6.1.9 | EUS_07980 | -
Prephenate:NAD+ oxidoreductase(decarboxylating) | prephenate + NAD(+) <-> NADH(2-) + CO(2) + 3-(4-hydroxyphenyl)pyruvate | intracellular | 1.3.1.12, 1.3.1.43, 1.3.1.52 | EUS_08650 | -
Prephenate:NADP+ oxidoreductase(decarboxylating) | CO(2) + 3-(4-hydroxyphenyl)pyruvate + NADPH <-> NADP(+) + prephenate | intracellular | 1.3.1.13, 1.3.1.43 | EUS_08650 | -
Shikimate:NADP+ 3-oxidoreductase | H(+) + NADPH + 3-Dehydroshikimate <-> NADP(+) + shikimate | intracellular | 1.1.1.25, 1.1.1.282 | EUS_26470 | -
ATP:shikimate 3-phosphotransferase | H(+) + 3-phosphoshikimate + ADP <-> ATP + shikimate | intracellular | 2.7.1.71 | EUS_22470 or EUS_26460 | -
Shikimate:pyrroloquinoline-quinone 3-oxidoreductase | 3-Dehydroshikimate + pyrroloquinoline quinol(3-) <-> pyrroloquinoline quinone + shikimate | intracellular | 1.1.5.8, 1.1.99.25 | EUS_26470 | -
shikimate:NAD+ 3-oxidoreductase | H(+) + NADH(2-) + 3-Dehydroshikimate <-> shikimate + NAD(+) | intracellular | 1.1.1.-, 1.1.1.25, 1.1.1.282 | EUS_26470 | -
L-phenylalanine:NAD+ oxidoreductase (deaminating) | H2O + NAD(+) + L-phenylalanine <-> H(+) + NADH(2-) + NH4(+) + keto-phenylpyruvate | intracellular | 1.4.1.20, 1.4.1.9 | EUS_07980 | -
L-Phenylalanine:oxygen oxidoreductase (deaminating) | H2O + dioxygen + L-phenylalanine <-> NH4(+) + keto-phenylpyruvate + hydrogen peroxide | intracellular | 1.4.3.2 | EUS_07980 | -
L-Tyrosine:oxygen oxidoreductase (deaminating) | H(+) + H2O + dioxygen + L-tyrosine zwitterion <-> H(+) + NH4(+) + 3-(4-hydroxyphenyl)pyruvate + hydrogen peroxide | intracellular | 1.4.3.2 | EUS_07980 | -
L-tyrosine:pyruvate aminotransferase | pyruvate + L-tyrosine zwitterion <-> 3-(4-hydroxyphenyl)pyruvate + L-alanine zwitterion | intracellular | 2.6.1.58 | EUS_07980 | -
L-phenylalanine:pyruvate aminotransferase | pyruvate + L-phenylalanine <-> keto-phenylpyruvate + L-alanine zwitterion | intracellular | 2.6.1.58 | EUS_07980 | -
L-Phenylalanine:2-oxoglutarate aminotransferase | 2-oxoglutarate + L-phenylalanine <-> keto-phenylpyruvate + L-glutamate | intracellular | 2.6.1.1, 2.6.1.24, 2.6.1.42, 2.6.1.5, 2.6.1.57, 2.6.1.58, 2.6.1.60, 2.6.1.7, 2.6.1.9 | EUS_07980 | -
prephenate hydro-lyase (decarboxylating; phenylpyruvate-forming) | H(+) + prephenate <-> CO(2) + H2O + keto-phenylpyruvate | intracellular | 1.3.1.12, 4.2.1.51, 4.2.1.91 | EUS_24630 | -
L-arogenate hydro-lyase (decarboxylating; L-phenylalanine-forming) | H(+) + L-arogenate(1-) <-> CO(2) + H2O + L-phenylalanine | intracellular | 4.2.1.51, 4.2.1.91 | EUS_24630 | -
Chorismate pyruvatemutase | chorismate(2-) <-> prephenate | intracellular | 5.4.99.5 | EUS_24630 | -
Phosphoenolpyruvate:D-erythrose-4-phosphate C-(1-carboxyvinyl)transferase (phosphate hydrolysing, 2-carboxy-2-oxoethyl-forming) | H2O + D-erythrose 4-phosphate(2-) + phosphoenolpyruvate <-> 7-phospho-2-dehydro-3-deoxy-D-arabino-heptonate + phosphate | intracellular | 2.5.1.54, 4.1.2.15 | EUS_23930 | -
2-Dehydro-3-deoxy-D-arabino-heptonate 7-phosphate phosphate-lyase (cyclyzing) | (-)-3-dehydroquinate + phosphate <-> 7-phospho-2-dehydro-3-deoxy-D-arabino-heptonate | intracellular | 4.2.3.4, 4.6.1.3 | EUS_04050 | -
5-O-(1-Carboxyvinyl)-3-phosphoshikimate phosphate-lyase (chorismate-forming) | chorismate(2-) + phosphate <-> 5-O-(1-carboxylatovinyl)-3-phosphonatoshikimate | intracellular | 4.2.3.5 | EUS_14540 | -
Phosphoenolpyruvate:3-phosphoshikimate 5-O-(1-carboxyvinyl)-transferase | 3-phosphoshikimate + phosphoenolpyruvate <-> 5-O-(1-carboxylatovinyl)-3-phosphonatoshikimate + phosphate | intracellular | 2.5.1.19 | EUS_14530 | -
3-Dehydroquinate hydro-lyase | H2O + 3-Dehydroshikimate <-> (-)-3-dehydroquinate | intracellular | 4.2.1.10 | EUS_05950 | -

Genes: EUS_26390, EUS_07980, EUS_23930, EUS_14540, EUS_24630, EUS_08650, EUS_14530, EUS_22470, EUS_26460, EUS_26470, EUS_05950, EUS_04050

Subsystem: Phenylalanine, tyrosine and tryptophan biosynthesis